AGORA2 Propionibacterium freudenreichii subsp shermanii CIRM BIA1: Pentose and glucuronate interconversions
Organism: Propionibacterium freudenreichii subsp shermanii CIRM BIA1
5 reactions and 7 genes.
Reactions are grouped by the subsystem they have in other AGORA2 strains.

1. L-arabinitol:NADP oxidoreductase, EC 1.1.1.21
   L-arabinitol + NADP+ <=> L-arabinose + H+ + NADPH  (cytoplasm)
   Genes: g.3231.peg.858 or g.3231.peg.1295

2. L-arabinose isomerase, EC 5.3.1.4
   L-arabinose <=> L-Ribulose  (cytoplasm)
   Genes: g.3231.peg.1789

3. L-ribulose-5-phosphate 3-epimerase
   L-Ribulose 5-phosphate <=> L-Xylulose 5-phosphate  (cytoplasm)
   Genes: 754252.3.1128_38.peg

4. L-ribulose-phosphate 4-epimerase, EC 5.1.3.4
   L-Ribulose 5-phosphate <=> D-xylulose 5-phosphate(2-)  (cytoplasm)
   Genes: g.3231.peg.1686 or g.3231.peg.2056

5. UDPglucoseNAD+ oxidoreductase, EC 1.1.1.22
   H2O + 2 NAD+ + UDPglucose <=> 3 H+ + 2 NADH + UDP-D-glucuronate  (cytoplasm)
   Genes: g.3231.peg.1880